One subsystem of AGORA2 Bacillus cereus ATCC 4342, a genome-scale metabolic model of Bacillus cereus ATCC 4342, version 2.01: 8 reactions and 17 genes.

1. S-adenosyl-L-methionine:dTDP-3-amino-3,4,6-trideoxy-alpha-D-glucopyranose 3-N,N-dimethyltransferase
   2 S-Adenosyl-L-methionine + dTDP-3-amino-3,4,6-trideoxy-alpha-D-glucose <-> 2 S-Adenosyl-L-homocysteine + dTDP-alpha-D-desosamine + 2 H+  (cytosol)
   Genes: BF35_RS07625 or WP_000428850.1

2. S-adenosyl-L-methionine:dTDP-4-oxo-2,6-dideoxy-L-mannose methyltransferase
   S-Adenosyl-L-methionine + dTDP-4-oxo-2,6-dideoxy-L-mannose <-> S-Adenosyl-L-homocysteine + dTDP-3-methyl-4-oxo-2,6-dideoxy-L-glucose + H+  (cytosol)
   Genes: WP_000428850.1 or BF35_RS07625

3. CDP-3,6-dideoxy-D-glucose 2-epimerase
   CDP-3,6-dideoxy-D-glucose <-> CDP-3,6-dideoxy-D-mannose  (cytosol)
   Genes: BF35_RS15150 or WP_000140131.1

4. ADP:glucose-1-phosphate adenylyltransferase
   ADP + D-Glucose 1-phosphate + H+ <-> ADP alpha-D-glucoside(2-) + phosphate  (cytosol)
   Genes: WP_000107513.1

5. Glucose-1-Phosphate Thymidylyltransferase, EC 2.7.7.24
   dTTP + D-Glucose 1-phosphate + H+ -> dTDP-glucose(2-) + Diphosphate  (cytosol)
   Genes: BF35_RS09545 or BF35_RS07595 or WP_000676264.1
   MetaNetX MNXR69063

6. DTDPglucose 4, 6-Dehydratase, EC 4.2.1.46
   dTDP-glucose(2-) -> dTDP-4-dehydro-6-deoxy-alpha-D-glucose(2-) + H2O  (cytosol)
   Genes: WP_000639712.1 or BF35_RS11185 or BF35_RS07585 or WP_001024144.1 or BF35_RS09550
   MetaNetX MNXR5009

7. ADP:D-ribose-5-phosphate adenylyltransferase
   ADP + H+ + alpha-D-Ribose 5-phosphate <-> ADPribose + phosphate  (cytosol)
   Genes: BF35_RS14775 or WP_000756018.1

8. ATP:D-ribose-5-phosphate 1-phosphotransferase
   ATP + alpha-D-Ribose 5-phosphate <-> ADP + H+ + D-Ribose 1,5-bisphosphate  (cytosol)
   Genes: BF35_RS14515 or WP_000280866.1

Genes: BF35_RS07625, WP_000428850.1, BF35_RS15150, WP_000140131.1, WP_000107513.1, BF35_RS09545, BF35_RS07595, WP_000676264.1, BF35_RS14775, WP_000756018.1, BF35_RS14515, WP_000280866.1, WP_000639712.1, BF35_RS11185, BF35_RS07585, WP_001024144.1, BF35_RS09550

Subsystem: Nucleotide sugar metabolism